One subsystem of Path2Models BMID000000140211, a genome-scale metabolic model of Pelagibacter sp. (strain IMCC9063): 12 reactions and 6 genes.
The model assigns no subsystems; reactions are grouped by the KEGG pathway of their KEGG reaction, so a group may be only a fragment of its pathway. Arrows are two-way because the pipeline did not curate directions.

reaction | equation | compartment | EC | gene rule | PMID
carotenoid beta-end group lyase (decyclizing) | all-trans-beta-carotene <=> gamma-carotene | intracellular | 5.5.1.19 | SAR11G3_00689 | -
carotenoid beta-end group lyase (decyclizing) | lycopene <=> gamma-carotene | intracellular | 5.5.1.19 | SAR11G3_00689 | -
carotenoid beta-end group lyase (decyclizing) | delta-carotene <=> alpha-carotene | intracellular | 5.5.1.-, 5.5.1.19 | SAR11G3_00689 | -
Geranylgeranyl-diphosphate:geranylgeranyl-diphosphate geranylgeranyltransferase | 2 Geranylgeranyl diphosphate <=> diphosphate(3-) + (1R,2R,3R)-prephytoene diphosphate | intracellular | 2.5.1.32, 2.5.1.99 | SAR11G3_00690 or SAR11G3_00691 or MetaCyc_GHAA_704_MONOMER | -
prephytoene diphosphate:geranylgeranyl-diphosphate geranylgeranyltransferase | diphosphate(3-) + 15-cis-phytoene <=> (1R,2R,3R)-prephytoene diphosphate | intracellular | 2.5.1.32 | SAR11G3_00690 or SAR11G3_00691 or MetaCyc_GHAA_705_MONOMER or MetaCyc_GHAA_704_MONOMER | -
prephytoene diphosphate:geranylgeranyl-diphosphate geranylgeranyltransferase | diphosphate(3-) + all-trans-phytoene <=> (1R,2R,3R)-prephytoene diphosphate | intracellular | 2.5.1.32, 2.5.1.99 | SAR11G3_00690 or SAR11G3_00691 or MetaCyc_GHAA_705_MONOMER | -
carotenoid beta-end group lyase (decyclizing) | beta-zeacarotene <=> 7,8-Dihydro-beta-carotene | intracellular | 5.5.1.19 | SAR11G3_00689 | -
carotenoid beta-end group lyase (decyclizing) | neurosporene <=> beta-zeacarotene | intracellular | 5.5.1.-, 5.5.1.19 | SAR11G3_00689 | -
15-cis-phytoene:acceptor oxidoreductase | 15-cis-phytoene + an oxidized electron acceptor <=> all-trans-phytofluene + AH2 | intracellular | 1.3.99.-, 1.3.99.28, 1.3.99.29, 1.3.99.30, 1.3.99.31 | SAR11G3_00692 | -
15-cis-phytoene:acceptor oxidoreductase | all-trans-zeta-carotene + AH2 <=> all-trans-phytofluene + an oxidized electron acceptor | intracellular | 1.3.5.5, 1.3.99.-, 1.3.99.28, 1.3.99.29, 1.3.99.30, 1.3.99.31 | SAR11G3_00692 | -
Neurosporene, hydrogen-donor:oxygen oxidoreductase | 2 H2O + lycopene + an oxidized electron acceptor <=> AH2 + dioxygen + neurosporene | intracellular | 1.3.5.6, 1.3.99.26, 1.3.99.30, 1.3.99.31 | SAR11G3_00692 | -
zeta-Carotene, hydrogen-donor:oxygen oxidoreductase | 2 H2O + an oxidized electron acceptor + neurosporene <=> all-trans-zeta-carotene + AH2 + dioxygen | intracellular | 1.3.5.6, 1.3.99.26, 1.3.99.28, 1.3.99.30, 1.3.99.31 | SAR11G3_00692 | -

Genes: SAR11G3_00689, SAR11G3_00690, SAR11G3_00691, MetaCyc_GHAA_705_MONOMER, MetaCyc_GHAA_704_MONOMER, SAR11G3_00692

Subsystem: Carotenoid biosynthesis